SRR9205634.asm1 (Gibbons-Lab/2021_microbiome_course_data): Purine metabolism (De novo)
Organism: an organism or community that the file does not name
3 reactions and 4 genes.
The model file names no subsystems; reactions are grouped by the subsystem or pathway that their identifiers have in BiGG, VMH, KEGG or MetaCyc, so a group may be only a fragment of its pathway.

reaction | equation | compartment | EC | gene rule | PMID
Phosphoribosylamine---glycine ligase | ATP + Glycine + 5-Phospho-beta-D-ribosylamine <=> ADP + N1-(5-Phospho-D-ribosyl)glycinamide + H+ + Phosphate | cytosol | 6.3.4.13 | k141_15_14 | -
Phosphoribosylformylglycinamidine cyclo-ligase | ATP + 2-(Formamido)-N1-(5-phospho-D-ribosyl)acetamidine => ADP + 5-amino-1-(5-phospho-D-ribosyl)imidazole + Phosphate + H+ | cytosol | 6.3.3.1 | k141_15_17 | -
Phosphoribosylaminoimidazole carboxylase  ATP dependent | 5-amino-1-(5-phospho-D-ribosyl)imidazole + ATP + CO2 + H2O => 5-amino-1-(5-phospho-D-ribosyl)imidazole-4-carboxylate + ADP + 2 H+ + Phosphate | cytosol | - | k141_15_21 and k141_15_22 | -